A KEGG organism pathway
Organism: Microbulbifer sp. A4B17 (Prokaryotes > Bacteria > other Gammaproteobacteria > Microbulbifer)
The steps and any description are KEGG's general ones. This genome's genes are matched to them by orthology.

Reactions:
- 4-Hydroxybenzoate => 4-Hydroxybenzoyl-CoA. ATP + 4-Hydroxybenzoate + CoA <=> AMP + Diphosphate + 4-Hydroxybenzoyl-CoA (R01300, EC 6.2.1.27). Catalysed by 4-hydroxybenzoate-CoA ligase: BTJ40_01805.
- Benzoate => Benzoyl-CoA. ATP + Benzoate + CoA <=> AMP + Diphosphate + Benzoyl-CoA (R01422, EC 6.2.1.25). Catalysed by 4-hydroxybenzoate-CoA ligase: BTJ40_01805.
- Phenol => 4-Hydroxybenzoate. 4-Hydroxybenzoate <=> Phenol + CO2 (R01238, EC 4.1.1.61). Catalysed by flavin prenyltransferase: BTJ40_17735.
- Benzamide => Benzoate. Benzamide + H2O <=> Benzoate + Ammonia (R05590, EC 3.5.1.4). Catalysed by amidase: BTJ40_04050.

This pathway is Aminobenzoate degradation - Microbulbifer sp. A4B17.
KEGG pathway mii00627
Class: Metabolism > Xenobiotics biodegradation and metabolism
